EMBL GEMs Inquilinus limosus DSM 16000: Glutamate metabolism
Organism: Inquilinus limosus DSM 16000
4 reactions and 7 genes.
The model file names no subsystems; reactions are grouped by the subsystem or pathway that their identifiers have in BiGG, VMH, KEGG or MetaCyc, so a group may be only a fragment of its pathway.

1. Glutamine synthetase (GLNS), EC 6.3.1.2
   ATP + L-Glutamate + Ammonium -> ADP + L-Glutamine + H+ + Phosphate  (cytosol)
   Genes: WP_026870415.1 or WP_051248359.1

2. Glutaminase (GLUN), EC 6.3.5.5
   L-Glutamine + H2O -> L-Glutamate + Ammonium  (cytosol)
   Genes: WP_026870248.1 or WP_026873515.1

3. Glutamate dehydrogenase  NAD (GLUDxi), EC 1.4.1.4
   L-Glutamate + H2O + NAD+ -> 2-Oxoglutarate + H+ + NADH + Ammonium  (cytosol)
   Genes: WP_026869425.1

4. Glutamate synthase (NADPH) (GLUSy), EC 1.4.1.13
   2-Oxoglutarate + L-Glutamine + H+ + NADPH -> 2 L-Glutamate + NADP+  (cytosol)
   Genes: WP_026872589.1 and WP_026872590.1

Genes: WP_026870415.1, WP_051248359.1, WP_026869425.1, WP_026870248.1, WP_026873515.1, WP_026872589.1, WP_026872590.1